Ubiquinone and other terpenoid-quinone biosynthesis in Bacillus subtilis (strain 168)
Subsystem of Path2Models BMID000000141836, a genome-scale metabolic model of Bacillus subtilis (strain 168). It holds 15 reactions and 13 genes.
The model assigns no subsystems; reactions are grouped by the KEGG pathway of their KEGG reaction, so a group may be only a fragment of its pathway. Arrows are two-way because the pipeline did not curate directions.

1. 4-(2-carboxyphenyl)-4-oxobutanoyl-CoA dehydratase (cyclizing), EC 4.1.3.36
   H2O + 1,4-dihydroxy-2-naphthoyl-CoA(4-) <=> H(+) + 4-(2'-carboxyphenyl)-4-oxobutyryl-CoA  (intracellular)
   Genes: menB

2. O-Succinylbenzoate:CoA ligase (AMP-forming), EC 6.2.1.26
   diphosphate(3-) + AMP + 4-(2'-carboxyphenyl)-4-oxobutyryl-CoA <=> CoA + 2-succinatobenzoate + ATP  (intracellular)
   Genes: menE

3. (1R,6R)-6-hydroxy-2-succinylcyclohexa-2,4-diene-1-carboxylate hydrolyase (2-succinylbenzoate-forming), EC 4.2.1.113
   2-succinatobenzoate + H2O <=> (1R,6R)-2-(3-carboxylatopropanoyl)-6-hydroxycyclohexa-2,4-diene-1-carboxylate  (intracellular)
   Genes: menC

4. 2-succinyl-6-hydroxy-2,4-cyclohexadiene-1-carboxylate synthase, EC 4.2.99.20
   (1R,6R)-2-(3-carboxylatopropanoyl)-6-hydroxycyclohexa-2,4-diene-1-carboxylate + pyruvate <=> 2-succinyl-5-enolpyruvyl-6-hydroxy-3-cyclohexene-1-carboxylate  (intracellular)
   Genes: menH

5. 2-succinyl-5-enolpyruvyl-6-hydroxy-3-cyclohexene-1-carboxylate synthase, EC 2.2.1.9
   H(+) + 2-oxoglutarate + isochorismate(2-) <=> CO(2) + 2-succinyl-5-enolpyruvyl-6-hydroxy-3-cyclohexene-1-carboxylate  (intracellular)
   Genes: menD

6. 4-hydroxy-3-polyprenylbenzoate carboxy-lyase, EC 4.1.1.-
   H(+) + 4-Hydroxy-3-polyprenylbenzoate <=> CO(2) + 2-Polyprenylphenol  (intracellular)
   Genes: ubiX

7. 3-octaprenyl-4-hydroxybenzoate carboxy-lyase, EC 4.1.1.-
   H(+) + 4-hydroxy-3-octaprenylbenzoate <=> CO(2) + 2-octaprenylphenol  (intracellular)
   Genes: ubiX

8. all-trans-polyprenyl diphosphate:1,4-dihydroxy-2-naphthoate polyprenyltransferase, EC 2.5.1.74
   1,4-dihydroxy-2-naphthoate + all-trans-Octaprenyl diphosphate <=> diphosphate(3-) + CO(2) + 2-Demethylmenaquinone  (intracellular)
   Genes: menA

9. S-adenosyl-L-methione:demethylmenaquinone methyltransferase, EC 2.1.1.163
   H(+) + S-adenosyl-L-homocysteine + Menaquinone <=> S-adenosyl-L-methionine + 2-Demethylmenaquinone  (intracellular)
   Genes: menG

10. R06859, EC 2.1.1.163
   H(+) + Phylloquinone + S-adenosyl-L-homocysteine <=> S-adenosyl-L-methionine + demethylphylloquinone  (intracellular)
   Genes: menG

11. R06858, EC 2.5.1.-
   1,4-dihydroxy-2-naphthoate + Phytyl diphosphate <=> diphosphate(3-) + CO(2) + demethylphylloquinone  (intracellular)
   Genes: menA

12. R08774, EC 2.1.1.201
   S-adenosyl-L-homocysteine + 2-Polyprenyl-3-methyl-6-methoxy-1,4-benzoquinone <=> S-adenosyl-L-methionine + 2-Polyprenyl-6-methoxy-1,4-benzoquinone  (intracellular)
   Genes: menG

13. methyltransferase, EC 2.1.1.163, 2.1.1.201
   H(+) + S-adenosyl-L-homocysteine + 2-Octaprenyl-3-methyl-6-methoxy-1,4-benzoquinone <=> S-adenosyl-L-methionine + 6-methoxy-2-octaprenyl-1,4-benzoquinone  (intracellular)
   Genes: menG

14. chorismate hydroxymutase, EC 5.4.4.2, 5.4.99.6
   chorismate(2-) <=> isochorismate(2-)  (intracellular)
   Genes: menF or dhbC

15. L-tyrosine:2-oxoglutarate aminotransferase, EC 2.6.1.1, 2.6.1.5, 2.6.1.57, 2.6.1.9
   2-oxoglutarate + L-tyrosine zwitterion <=> 3-(4-hydroxyphenyl)pyruvate + L-glutamate  (intracellular)
   Genes: yhdR or aspB or hisC